Organism: Mus musculus
Category: Metabolic

Steps:
1. NADH + Dihydroxyacetone phosphate + Hydrogen Ion => NAD + Glycerol 3-phosphate; catalysed by Glycerol-3-phosphate dehydrogenase [NAD(+)], cytoplasmic (Gpd1)
2. Tetradecanoyl-CoA + Glycerol 3-phosphate => Coenzyme A + LPA(14:0/0:0); catalysed by Glycerol-3-phosphate acyltransferase 1, mitochondrial (Gpam)
3. Transport: LPA(14:0/0:0) [Mitochondrial Outer Membrane] => LPA(14:0/0:0) [Endoplasmic Reticulum Membrane]
4. LPA(14:0/0:0) + Eicosadienoyl-CoA => Coenzyme A + PA(14:0/20:2(11Z,14Z)); catalysed by 1-acyl-sn-glycerol-3-phosphate acyltransferase beta (Agpat2)
5. Water + PA(14:0/20:2(11Z,14Z)) => DG(14:0/20:2(11Z,14Z)/0:0) + Phosphate; catalysed by Phosphatidate phosphatase LPIN1 (Lpin1)
6. Arachidonyl-CoA + DG(14:0/20:2(11Z,14Z)/0:0) => Coenzyme A + TG(14:0/20:2(11Z,14Z)/20:4(5Z,8Z,11Z,14Z)); catalysed by Diacylglycerol O-acyltransferase 1 (Dgat1)

Linked pathways:
Glycolysis via Dihydroxyacetone phosphate

Proteins:
Diacylglycerol O-acyltransferase 1 (Dgat1, Q9Z2A7); Glycerol-3-phosphate acyltransferase 1, mitochondrial (Gpam, Q61586); Phosphatidate phosphatase LPIN1 (Lpin1, Q91ZP3); 1-acyl-sn-glycerol-3-phosphate acyltransferase beta (Agpat2, Q8K3K7); Glycerol-3-phosphate dehydrogenase [NAD(+)], cytoplasmic (Gpd1, P13707)

Metabolites:
Arachidonyl-CoA; Coenzyme A; DG(14:0/20:2(11Z,14Z)/0:0); Dihydroxyacetone phosphate; Eicosadienoyl-CoA; Glycerol 3-phosphate; Hydrogen Ion; LPA(14:0/0:0); NAD; NADH; PA(14:0/20:2(11Z,14Z)); Phosphate; TG(14:0/20:2(11Z,14Z)/20:4(5Z,8Z,11Z,14Z)); Tetradecanoyl-CoA; Water

Description:
A triglyceride (TG, triacylglycerol, TAG, or triacylglyceride) is an ester derived from glycerol and three fatty acids. Triglycerides are the main constituents of body fat in humans and other animals, as well as vegetable fat. They are also present in the blood to enable the bidirectional transference of adipose fat and blood glucose from the liver, and are a major component of human skin oils (Wikipedia). De novo biosynthesis of triglycerides is also known as the phosphatidic acid pathway, and it is mainly associated with the liver and adipose tissue. All membrane-localized enzymes are coloured dark green in the image. First, dihydroxyacetone phosphate (or glycerone phosphate) from glycolysis is used by the cytosolic enzyme glycerol-3-phosphate dehydrogenase [NAD(+)] to synthesize sn-glycerol 3-phosphate. Second, the mitochondrial outer membrane enzyme glycerol-3-phosphate acyltransferase esterifies an acyl-group to the sn-1 position of sn-glycerol 3-phosphate to form 1-acyl-sn-glycerol 3-phosphate (lysophosphatidic acid or LPA). The next three steps are localized to the endoplasmic reticulum membrane. The enzyme 1-acyl-sn-glycerol-3-phosphate acyltransferase converts LPA into phosphatidic acid (1,2-diacyl-sn-glycerol 3-phosphate) by esterifying an acyl-group to the sn-2 position of the glycerol backbone. Next, magnesium-dependent phosphatidate phosphatase catalyzes the conversion of phosphatidic acid into diacylglycerol. Last, the enzyme diacylglycerol O-acyltransferase synthesizes triacylglycerol from diacylglycerol and a fatty acyl-CoA.

Pathway: De Novo Triacylglycerol Biosynthesis TG(14:0/20:2(11Z,14Z)/20:4(5Z,8Z,11Z,14Z)) (SMP0064220, PW065230)